Path2Models BMID000000141622: Polyketide sugar unit biosynthesis
Organism: Micromonospora aurantiaca (strain ATCC 27029 / DSM 43813 / JCM 10878 / NBRC 16125 / INA 9442)
4 reactions and 17 genes.
The model assigns no subsystems; reactions are grouped by the KEGG pathway of their KEGG reaction, so a group may be only a fragment of its pathway. Arrows are two-way because the pipeline did not curate directions.

1. dTDP-6-deoxy-L-talose:NADP+ 4-oxidoreductase, EC 1.1.1.133, 1.1.1.134
   H(+) + dTDP-4-dehydro-6-deoxy-L-mannose(2-) + NADPH <-> NADP(+) + dTDP-6-deoxy-beta-L-mannose  (intracellular)
   Genes: Micau_1180 or Micau_2306 or MetaCyc_GHOD_2334_MONOMER or MetaCyc_GHOD_1195_MONOMER
   KEGG R02776, R02777

2. dTDP-4-dehydro-6-deoxy-D-glucose 3,5-epimerase, EC 5.1.3.13
   dTDP-4-dehydro-6-deoxy-L-mannose(2-) <-> dTDP-4-dehydro-6-deoxy-alpha-D-glucose  (intracellular)
   Genes: Micau_1177 or Micau_4005 or MetaCyc_GHOD_1192_MONOMER or MetaCyc_GHOD_4039_MONOMER
   KEGG R06514

3. dTDPglucose 4,6-hydro-lyase, EC 4.2.1.46
   H2O + dTDP-4-dehydro-6-deoxy-alpha-D-glucose <-> dTDP-alpha-D-glucose  (intracellular)
   Genes: Micau_1179 or Micau_4025 or Micau_6209 or MetaCyc_GHOD_1194_MONOMER or MetaCyc_GHOD_4059_MONOMER
   KEGG R06513

4. dTTP:alpha-D-glucose-1-phosphate thymidylyltransferase, EC 2.7.7.24, 2.7.7.33
   H(+) + diphosphate(3-) + dTDP-alpha-D-glucose <-> H(+) + dTTP(3-) + alpha-D-glucose 1-phosphate(2-)  (intracellular)
   Genes: Micau_1178 or Micau_4024 or MetaCyc_GHOD_1193_MONOMER or MetaCyc_GHOD_4058_MONOMER
   KEGG R02328